Drug metabolism in Acinetobacter baumannii AB4A3
Subsystem of AGORA2 Acinetobacter baumannii AB4A3, a genome-scale metabolic model of Acinetobacter baumannii AB4A3, version 2.01. It holds 6 reactions and 3 genes.

1. Chloramphenicol Microbiota nitroreduction (CAP_NR)
   Chloramphenicol + proton + Nicotinamide adenine dinucleotide phosphate - reduced ⇌ Water + Nicotinamide adenine dinucleotide phosphate + Nitrosochloramphenicol  (cytosol)
   Genes: 1222032.3.2204.peg or 1222032.3.3681.peg or 1222032.3.744.peg

2. Cytochrome Cbb3 oxidase (Ubiquinol), periplasmatic (CCOuqpp)
   4 proton [cytosol] + 0.5 O2 [cytosol] + Ubiquinol-8 [cytosol] → Water [cytosol] + 4 proton [periplasm] + Ubiquinone-8 [cytosol]

3. Clonazepam Microbiota nitroreduction (CZP_NR)
   Clonazepam + 3 proton + 3 Nicotinamide adenine dinucleotide phosphate - reduced ⇌ 7-Aminoclonazepam + 2 Water + 3 Nicotinamide adenine dinucleotide phosphate  (cytosol)
   Genes: 1222032.3.2204.peg or 1222032.3.3681.peg or 1222032.3.744.peg

4. H+/K+ Gastric/Non-Gastric P-ATPase And ABC ATPase, periplasmatic (HKtpp), EC 3.6.3.10, 3.6.3.12
   ATP [cytosol] + Water [cytosol] + potassium [periplasm] → ADP [cytosol] + proton [periplasm] + potassium [cytosol] + hydrogenphosphate [cytosol]

5. Nitrazepam Microbiota nitroreduction (NZP_NR)
   3 proton + 3 Nicotinamide adenine dinucleotide phosphate - reduced + Nitrazepam, Benzalin, Neozepam ⇌ 7-Amino Nitrozepam + 2 Water + 3 Nicotinamide adenine dinucleotide phosphate  (cytosol)
   Genes: 1222032.3.2204.peg or 1222032.3.3681.peg or 1222032.3.744.peg

6. NAD(P) transhydrogenase, periplasmatic (THD2pp), EC 1.6.1.1
   2 proton [periplasm] + Nicotinamide adenine dinucleotide - reduced [cytosol] + Nicotinamide adenine dinucleotide phosphate [cytosol] → 2 proton [cytosol] + Nicotinamide adenine dinucleotide [cytosol] + Nicotinamide adenine dinucleotide phosphate - reduced [cytosol]

Genes: 1222032.3.2204.peg, 1222032.3.3681.peg, 1222032.3.744.peg